C1M14 (sirno/niche_expansion_data): Glycolysis / Gluconeogenesis
Organism: an organism or community that the file does not name
20 reactions and 28 genes.
The model file names no subsystems; reactions are grouped by the subsystem or pathway that their identifiers have in BiGG, VMH, KEGG or MetaCyc, so a group may be only a fragment of its pathway.

1. Enolase (ENO), EC 4.2.1.11
   D-Glycerate 2-phosphate <-> H2O + Phosphoenolpyruvate  (cytosol)
   Genes: SEED_fig_6666666_289154_peg_3238

2. Pyruvate kinase (PYK), EC 2.7.1.40
   ADP + H+ + Phosphoenolpyruvate -> ATP + Pyruvate  (cytosol)
   Genes: SEED_fig_6666666_289154_peg_1676 or SEED_fig_6666666_289154_peg_2021

3. Pyruvate dehydrogenase (PDH), EC 2.3.1.12
   CoA + NAD+ + Pyruvate -> Acetyl-CoA + CO2 + NADH  (cytosol)
   Genes: SEED_fig_6666666_289154_peg_1204 or SEED_fig_6666666_289154_peg_1877 or (SEED_fig_6666666_289154_peg_1202 and SEED_fig_6666666_289154_peg_1204) or (SEED_fig_6666666_289154_peg_1877 and SEED_fig_6666666_289154_peg_793) or (SEED_fig_6666666_289154_peg_1202 and SEED_fig_6666666_289154_peg_1203 and SEED_fig_6666666_289154_peg_1204)

4. Phosphoenolpyruvate synthase (PPS), EC 2.7.9.2
   ATP + H2O + Pyruvate -> AMP + 2 H+ + Phosphoenolpyruvate + Phosphate  (cytosol)
   Genes: SEED_fig_6666666_289154_peg_2043

5. Glycine-cleavage complex (GCCc), EC 1.8.1.4
   NAD+ + Dihydrolipolprotein -> H+ + NADH + Lipoylprotein  (cytosol)
   Genes: SEED_fig_6666666_289154_peg_793

6. Hexokinase (D-glucose:ATP) (HEX1), EC 2.7.1.2
   ATP + D-Glucose -> ADP + D-Glucose 6-phosphate + H+  (cytosol)
   Genes: SEED_fig_6666666_289154_peg_1456 or SEED_fig_6666666_289154_peg_2016

7. Glucose-6-phosphate isomerase (PGI), EC 5.3.1.9
   D-Glucose 6-phosphate <-> D-Fructose 6-phosphate  (cytosol)
   Genes: SEED_fig_6666666_289154_peg_1268

8. Phosphofructokinase (PFK), EC 2.7.1.11
   ATP + D-Fructose 6-phosphate -> ADP + D-Fructose 1,6-bisphosphate + H+  (cytosol)
   Genes: SEED_fig_6666666_289154_peg_1899

9. Fructose-bisphosphate aldolase (FBA), EC 4.1.2.13
   D-Fructose 1,6-bisphosphate <-> Dihydroxyacetone phosphate + Glyceraldehyde 3-phosphate  (cytosol)
   Genes: SEED_fig_6666666_289154_peg_3154

10. Triose-phosphate isomerase (TPI), EC 5.3.1.1
   Dihydroxyacetone phosphate <-> Glyceraldehyde 3-phosphate  (cytosol)
   Genes: SEED_fig_6666666_289154_peg_1976

11. Glyceraldehyde-3-phosphate dehydrogenase (GAPD), EC 1.2.1.59
   Glyceraldehyde 3-phosphate + NAD+ + Phosphate <-> 3-Phospho-D-glyceroyl phosphate + H+ + NADH  (cytosol)
   Genes: SEED_fig_6666666_289154_peg_2005 or SEED_fig_6666666_289154_peg_2012

12. Phosphoglycerate kinase (PGK), EC 2.7.2.3
   3-Phospho-D-glycerate + ATP <-> 3-Phospho-D-glyceroyl phosphate + ADP  (cytosol)
   Genes: SEED_fig_6666666_289154_peg_1976 or SEED_fig_6666666_289154_peg_3153

13. Fructose-bisphosphatase (FBP), EC 3.1.3.11
   D-Fructose 1,6-bisphosphate + H2O -> D-Fructose 6-phosphate + Phosphate  (cytosol)
   Genes: SEED_fig_6666666_289154_peg_2833

14. Phosphoglycerate mutase (PGM), EC 5.4.2.12
   D-Glycerate 2-phosphate <-> 3-Phospho-D-glycerate  (cytosol)
   Genes: SEED_fig_6666666_289154_peg_144 or SEED_fig_6666666_289154_peg_1889 or SEED_fig_6666666_289154_peg_91

15. 1,4-alpha-glucan branching enzyme (glycogen -> bglycogen) (GLBRAN2), EC 2.4.1.18
   Glycogen -> Branching glycogen  (cytosol)
   Genes: SEED_fig_6666666_289154_peg_2010

16. Glycogen phosphorylase (GLCP2), EC 2.4.1.1
   Branching glycogen + Phosphate -> D-Glucose 1-phosphate  (cytosol)
   Genes: SEED_fig_6666666_289154_peg_495

17. Glucose-1-phosphate adenylyltransferase (GLGC), EC 2.7.7.27
   ATP + D-Glucose 1-phosphate + H+ -> ADPglucose + Diphosphate  (cytosol)
   Genes: SEED_fig_6666666_289154_peg_582

18. Glycogen synthase (ADPGlc) (GLCS1), EC 2.4.1.21
   ADPglucose -> ADP + Glycogen + H+  (cytosol)
   Genes: SEED_fig_6666666_289154_peg_1006 or SEED_fig_6666666_289154_peg_2216

19. Glycogen phosphorylase (GLCP)
   Glycogen + Phosphate -> D-Glucose 1-phosphate  (cytosol)
   Genes: SEED_fig_6666666_289154_peg_2010 or SEED_fig_6666666_289154_peg_495

20. Glycogen debranching enzyme (bglycogen -> glycogen) (GLDBRAN2), EC 2.4.1.18
   Branching glycogen -> Glycogen  (cytosol)
   Genes: SEED_fig_6666666_289154_peg_2009

Genes: SEED_fig_6666666_289154_peg_3238, SEED_fig_6666666_289154_peg_3154, SEED_fig_6666666_289154_peg_2833, SEED_fig_6666666_289154_peg_2005, SEED_fig_6666666_289154_peg_2012, SEED_fig_6666666_289154_peg_793, SEED_fig_6666666_289154_peg_2010, SEED_fig_6666666_289154_peg_495, SEED_fig_6666666_289154_peg_1006, SEED_fig_6666666_289154_peg_2216, SEED_fig_6666666_289154_peg_2009, SEED_fig_6666666_289154_peg_582, SEED_fig_6666666_289154_peg_1456, SEED_fig_6666666_289154_peg_2016, SEED_fig_6666666_289154_peg_1204, SEED_fig_6666666_289154_peg_1877, SEED_fig_6666666_289154_peg_1202, SEED_fig_6666666_289154_peg_1203, SEED_fig_6666666_289154_peg_1899, SEED_fig_6666666_289154_peg_1268, SEED_fig_6666666_289154_peg_1976, SEED_fig_6666666_289154_peg_3153, SEED_fig_6666666_289154_peg_144, SEED_fig_6666666_289154_peg_1889, SEED_fig_6666666_289154_peg_91, SEED_fig_6666666_289154_peg_2043, SEED_fig_6666666_289154_peg_1676, SEED_fig_6666666_289154_peg_2021